One subsystem of NCI_H322M_Zielinski_2017_core (PhysiCelldFBA/dfba_sbml_models), a genome-scale metabolic model of Homo sapiens: 12 reactions and 15 genes.
The model file names no subsystems; reactions are grouped by the subsystem or pathway that their identifiers have in BiGG, VMH, KEGG or MetaCyc, so a group may be only a fragment of its pathway.

1. phosphatidate cytidylyltransferase
   CTP + H+ + phosphatidic acid (homo sapiens) => CDP diacylglycerol (homo sapiens) + Diphosphate  (cytosol)
   Genes: CDS1

2. phosphatidylinositol synthase (Homo sapiens)
   CDP diacylglycerol (homo sapiens) + myo-Inositol <=> CMP + H+ + phosphatidylinositol (homo sapiens)  (cytosol)
   Genes: CDIPT or CDIPT

3. cardiolipin synthase (homo sapiens)
   CDP diacylglycerol (homo sapiens) + phosphatidylglycerol (homo sapiens) => cardiolipin (homo sapiens) + CMP + H+  (cytosol)
   Genes: CRLS1

4. phosphatidyl-CMP: glycerophosphate phosphatidyltransferase
   CDP diacylglycerol (homo sapiens) + Glycerol 3-phosphate => CMP + H+ + phosphatidyl glycerol phosphate (homo sapiens)  (cytosol)
   Genes: PGS1

5. Phosphatidylglycerol phosphate phosphatase (homo sapiens)
   H2O + phosphatidyl glycerol phosphate (homo sapiens) => phosphatidylglycerol (homo sapiens) + Phosphate  (cytosol)

6. glycerol-3-phosphate dehydrogenase (NAD), EC 1.1.1.8, 1.1.1.94
   Dihydroxyacetone phosphate + H+ + NADH => Glycerol 3-phosphate + NAD+  (cytosol)
   Genes: GPD1

7. Phosphatidylserine decarboxylase
   H+ + phosphatidylserine (homo sapiens) => CO2 + phosphatidylethanolamine (homo sapiens)  (mitochondrion)
   Genes: PISD

8. choline phosphotransferase
   CDPcholine + diacylglycerol (homo sapiens) => CMP + H+ + Phosphatidylcholine (homo sapiens)  (cytosol)
   Genes: CEPT1 or CHPT1

9. phospholipase A2
   H2O + Phosphatidylcholine (homo sapiens) => R total 2 position + H+ + lysophosphatidylcholine (homo sapiens)  (cytosol)
   Genes: PLA2G6 or PLA2G6 or PLA2G2A

10. Phosphatidylserine synthase homo sapiens
   Phosphatidylcholine (homo sapiens) + L-Serine <=> Choline + phosphatidylserine (homo sapiens)  (cytosol)
   Genes: PTDSS1

11. Choline kinase, EC 2.7.1.32
   ATP + Choline => ADP + Choline phosphate + H+  (cytosol)
   Genes: CHKA or CHKA or CHKB or CHKB

12. choline phosphate cytididyltransferase, EC 2.7.7.15
   Choline phosphate + CTP + H+ => CDPcholine + Diphosphate  (cytosol)
   Genes: PCYT1A or PCYT1B

Subsystem: Glycerophospholipid metabolism